One subsystem of Alcanivorax-pacificus (paromita98/RECONSTRUCTION-OF-GENOME-SCALE-METABOLIC-MODEL), a genome-scale metabolic model of Isoalcanivorax pacificus: 7 reactions and 2 genes.

reaction | equation | compartment | EC | gene rule | PMID
3-oxoadipate:NAD+ oxidoreductase | H+ + NADH + Maleylacetate -> NAD + 3-Oxoadipate | cytosol | 1.3.1.32 | - | -
3-oxoadipate:NADP+ oxidoreductase | H+ + NADPH + Maleylacetate -> NADP + 3-Oxoadipate | cytosol | 1.3.1.32 | - | -
tetrachlorophenol,NADPH:oxygen oxidoreductase (hydroxylating) | H+ + O2 + NADPH + 2,3,5,6-Tetrachlorophenol -> H2O + NADP + Tetrachlorohydroquinone | cytosol | 1.14.13.50 | NZ_CP004387_1_1289070_1290677 | -
rxn03702 | 2 GSH + Tetrachlorohydroquinone <-> H+ + Oxidized glutathione + Cl- + 2,3,6-Trichlorohydroquinone | cytosol | 1.8.5.7 | NZ_CP004387_1_4025668_4026636 | -
Pentachlorophenol,NADPH:oxygen oxidoreductase (hydroxylating, dechloronating) | H+ + O2 + 2 NADPH + PCP <-> H2O + 2 NADP + Tetrachlorohydroquinone + Cl- | cytosol | 1.14.13.50 | NZ_CP004387_1_1289070_1290677 | -
bromoxynil,NADPH:oxygen oxidoreductase | 3 H+ + O2 + 2 NADPH + Bromoxynil <-> H2O + 2 NADP + HCN + 2,6-Dibromohydroquinone | cytosol | 1.14.13.50 | NZ_CP004387_1_1289070_1290677 | -
maleylacetate reductase | H+ + NADH + 5-Methylmaleylacetate -> NAD + 2-Methyl-3-oxoadipate | cytosol | 1.3.1.32 | - | -

Subsystem: pentachlorophenol degradation